Starch and sucrose metabolism in Bifidobacteriaceae bacterium NR043
Subsystem of 2676753.3 (emmamglass/bacterialvaginosis_interactions), a genome-scale metabolic model of Bifidobacteriaceae bacterium NR043. It holds 12 reactions and 12 genes.
The model file names no subsystems; reactions are grouped by the subsystem or pathway that their identifiers have in BiGG, VMH, KEGG or MetaCyc, so a group may be only a fragment of its pathway.
The model names genes by KEGG entries, such as gva:HMPREF0424_1294. These are probably homologs, not this organism's own genes.

reaction | equation | compartment | EC | gene rule | PMID
Maltose alpha-D-glucosylmutase | Maltose ⇌ TRHL | cytosol | 5.4.99.16 | gva:HMPREF0424_1294 | -
Isomaltose 6-alpha-D-glucanohydrolase | Brachiose + H2O ⇌ beta-D-Glucose + ALPHA-D-GLUCOSE | cytosol | 3.2.1.10 | gva:HMPREF0424_1332 | -
Cellobiose Glucohydrolase | CELB + H2O ⇌ 2 beta-D-Glucose | cytosol | 3.2.1.21 | now:GBF35_11770 | -
maltose glucohydrolase | H2O + Maltose ⇌ 2 ALPHA-D-GLUCOSE | cytosol | 3.2.1.20 | gwc:GWCH70_0704 | -
R06088 | H2O + Sucrose ⇌ ALPHA-D-GLUCOSE + FRUCTOSE | cytosol | 3.2.1.20, 3.2.1.26, 3.2.1.48 | gwc:GWCH70_0704 | -
1,4-beta-D-Glucan glucohydrolase | Cellopentaose + H2O ⇌ Cellotetraose + ALPHA-D-GLUCOSE | cytosol | 3.2.1.74 | - | -
1,4-beta-D-Glucan glucohydrolase | Cellohexaose + H2O ⇌ Cellopentaose + ALPHA-D-GLUCOSE | cytosol | 3.2.1.74 | - | -
1,4-beta-D-Glucan glucohydrolase | H2O + Celloheptaose ⇌ Cellohexaose + ALPHA-D-GLUCOSE | cytosol | 3.2.1.74 | - | -
Hexokinase | FRUCTOSE + ATP ⇌ ADP + H+ + 6-O-phosphonato-beta-D-fructofuranose | cytosol | 2.7.1.1, 2.7.1.4 | gva:HMPREF0424_0462 | -
1,4-alpha-D-Glucan:orthophosphate alpha-D-glucosyltransferase | Amylose + Glucose-1-phosphate ⇌ Phosphate + Starch | cytosol | 2.4.1.1 | gva:HMPREF0424_0023 or gva:HMPREF0424_1299 or gva:HMPREF0424_0251 or gvg:HMPREF0421_21227 or gva:HMPREF0424_1298 | -
beta-D-Glucose 1-phosphate 1,6-phosphomutase | beta-D-Glucose 1-phosphate ⇌ beta-D-Glucose 6-phosphate | cytosol | 5.4.2.6 | aarg:Aargi30884_05980 or bvv:BHK69_26405 | -
D-Glucoside glucohydrolase | D-Glucoside + H2O ⇌ ROH + D-Glucose | cytosol | 3.2.1.21 | now:GBF35_11770 | -